Glycerolipid metabolism in an organism or community that the file does not name
Subsystem of bin20.fa_assembly.RAST.mdl (vicru93/Community-scale-metabolic-modelling-in-AD), a genome-scale metabolic model of an organism or community that the file does not name. It holds 3 reactions and 9 genes.
The model file names no subsystems; reactions are grouped by the subsystem or pathway that their identifiers have in BiGG, VMH, KEGG or MetaCyc, so a group may be only a fragment of its pathway.

reaction | equation | compartment | EC | gene rule | PMID
rxn00762_c0: glycerol:NAD+ 2-oxidoreductase | NAD + Glycerol <=> NADH + H+ + Glycerone | cytosol | 1.1.1.6 | bin20.fa_assembly.RAST.CDS.1240 and bin20.fa_assembly.RAST.CDS.2315_mRNA and bin20.fa_assembly.RAST.CDS.2315 and bin20.fa_assembly.RAST.CDS.1240_mRNA | -
rxn00763_c0: Glycerol:NAD+ oxidoreductase | NAD + Glycerol <=> NADH + H+ + D-Glyceraldehyde | cytosol | 1.1.1.-, 1.1.1.72, 1.1.1.1, 1.1.1.21 | bin20.fa_assembly.RAST.CDS.3771 and bin20.fa_assembly.RAST.CDS.3771_mRNA | -
rxn01286_c0: D-Glyceraldehyde:NAD+ oxidoreductase | H2O + NAD + D-Glyceraldehyde => NADH + 2 H+ + Glycerate | cytosol | 1.2.1.3 | (bin20.fa_assembly.RAST.CDS.2392_mRNA and bin20.fa_assembly.RAST.CDS.2392) or bin20.fa_assembly.RAST.CDS.2739 | -

Genes: bin20.fa_assembly.RAST.CDS.1240, bin20.fa_assembly.RAST.CDS.2315_mRNA, bin20.fa_assembly.RAST.CDS.2315, bin20.fa_assembly.RAST.CDS.1240_mRNA, bin20.fa_assembly.RAST.CDS.3771, bin20.fa_assembly.RAST.CDS.3771_mRNA, bin20.fa_assembly.RAST.CDS.2392_mRNA, bin20.fa_assembly.RAST.CDS.2392, bin20.fa_assembly.RAST.CDS.2739